Organism: Rattus norvegicus
Category: Metabolic

Reactions and transport
1. NADH + Dihydroxyacetone phosphate + Hydrogen Ion => NAD + Glycerol 3-phosphate; catalysed by Glycerol-3-phosphate dehydrogenase [NAD(+)], cytoplasmic (Gpd1l)
2. Tetracosanoyl-CoA + Glycerol 3-phosphate => Coenzyme A + LPA(24:0/0:0); catalysed by Glycerol-3-phosphate acyltransferase 2, mitochondrial (Gpat2)
3. Transport: LPA(24:0/0:0) [Mitochondrial Outer Membrane] => LPA(24:0/0:0) [Endoplasmic Reticulum Membrane]
4. Nervonoyl-CoA + LPA(24:0/0:0) => Coenzyme A + PA(24:0/24:1(15Z)); catalysed by 1-acylglycerol-3-phosphate O-acyltransferase 1
5. PA(24:0/24:1(15Z)) + Water => DG(24:0/24:1(15Z)/0:0) + Phosphate; catalysed by Lipin 2
6. Nervonoyl-CoA + DG(24:0/24:1(15Z)/0:0) => Coenzyme A + TG(24:0/24:1(15Z)/24:1(15Z)); catalysed by Diacylglycerol O-acyltransferase (Dgat1)

Linked pathways
Glycolysis via Dihydroxyacetone phosphate

Proteins
Glycerol-3-phosphate dehydrogenase [NAD(+)] (Gpd1l, D3ZAP9); Glycerol-3-phosphate acyltransferase 2, mitochondrial (Gpat2, D3ZI76); 1-acylglycerol-3-phosphate O-acyltransferase 1; Lipin 2; Diacylglycerol O-acyltransferase 1 (Dgat1, Q9ERM3)

Metabolites
Coenzyme A; DG(24:0/24:1(15Z)/0:0); Dihydroxyacetone phosphate; Glycerol 3-phosphate; Hydrogen Ion; LPA(24:0/0:0); NAD; NADH; Nervonoyl-CoA; PA(24:0/24:1(15Z)); Phosphate; TG(24:0/24:1(15Z)/24:1(15Z)); Tetracosanoyl-CoA; Water

Summary
A triglyceride (TG, triacylglycerol, TAG, or triacylglyceride) is an ester derived from glycerol and three fatty acids. Triglycerides are the main constituents of body fat in humans and other animals, as well as vegetable fat. They are also present in the blood to enable the bidirectional transference of adipose fat and blood glucose from the liver, and are a major component of human skin oils (Wikipedia). De novo biosynthesis of triglycerides is also known as the phosphatidic acid pathway, and it is mainly associated with the liver and adipose tissue. All membrane-localized enzymes are coloured dark green in the image. First, dihydroxyacetone phosphate (or glycerone phosphate) from glycolysis is used by the cytosolic enzyme glycerol-3-phosphate dehydrogenase [NAD(+)] to synthesize sn-glycerol 3-phosphate. Second, the mitochondrial outer membrane enzyme glycerol-3-phosphate acyltransferase esterifies an acyl-group to the sn-1 position of sn-glycerol 3-phosphate to form 1-acyl-sn-glycerol 3-phosphate (lysophosphatidic acid or LPA). The next three steps are localized to the endoplasmic reticulum membrane. The enzyme 1-acyl-sn-glycerol-3-phosphate acyltransferase converts LPA into phosphatidic acid (1,2-diacyl-sn-glycerol 3-phosphate) by esterifying an acyl-group to the sn-2 position of the glycerol backbone. Next, magnesium-dependent phosphatidate phosphatase catalyzes the conversion of phosphatidic acid into diacylglycerol. Last, the enzyme diacylglycerol O-acyltransferase synthesizes triacylglycerol from diacylglycerol and a fatty acyl-CoA.

Pathway: De Novo Triacylglycerol Biosynthesis TG(24:0/24:1(15Z)/24:1(15Z)) (SMP0092423, PW093444)